Stanieria-Cyanosphaera (paromita98/RECONSTRUCTION-OF-GENOME-SCALE-METABOLIC-MODEL): lipid IVA biosynthesis (P. gingivalis)
Organism: Stanieria cyanosphaera
6 reactions and 2 genes.

1. (R)-3-Hydroxytetradecanoly-[acyl-carrier-protein]:UDP-N-acetyl-glucosamine 3-O-(3-hydroxytetradecanoyl)transferase (rxn06729_c0), EC 2.3.1.129
   UDP-N-acetylglucosamine + HMA -> UDP-3-O-(beta-hydroxymyristoyl)-N-acetylglucosamine + ACP  (cytosol)
   Genes: NC_019748_1_4233233_4232466
   KEGG R04567; MetaNetX MNXR105028

2. UDP-3-O-[(3R)-3-hydroxymyristoyl]-N-acetylglucosamine amidohydrolase (rxn03146_c0), EC 3.5.1.108
   H2O + UDP-3-O-(beta-hydroxymyristoyl)-N-acetylglucosamine <-> Acetate + UDP-3-O-(beta-hydroxymyristoyl)-D-glucosamine  (cytosol)
   KEGG R04587; MetaNetX MNXR105110

3. (3R)-3-hydroxymyristoyl-[acyl-carrier protein]:UDP-3-O-[(3R)-3-hydroxymyristoyl]-alpha-D-glucosamine N-acetyltransferase (rxn06723_c0), EC 2.3.1.191
   UDP-3-O-(beta-hydroxymyristoyl)-D-glucosamine + HMA -> H+ + UDP-2,3-bis(3-hydroxytetradecanoyl)glucosamine + ACP  (cytosol)
   KEGG R04550; MetaNetX MNXR105007

4. UDP-2,3-bis[(3R)-3-hydroxymyristoyl]-alpha-D-glucosamine 2,3-bis[(3R)-3-hydroxymyristoyl]-beta-D-glucosaminyl 1-phosphate phosphohydrolase (rxn03130_c0), EC 3.6.1.54
   H2O + UDP-2,3-bis(3-hydroxytetradecanoyl)glucosamine -> 2 H+ + UMP + Lipid X  (cytosol)
   KEGG R04549; MetaNetX MNXR105170

5. UDP-2,3-bis(3-hydroxytetradecanoyl)glucosamine:2,3-bis-(3-hydroxytetradecanoyl)-alpha-D-glucosaminyl-1-phosphate 2,3-bis(3-hydroxytetradecanoyl)-glucosaminyltransferase (rxn03159_c0), EC 2.4.1.182
   UDP-2,3-bis(3-hydroxytetradecanoyl)glucosamine + Lipid X <-> UDP + Lipid A disaccharide  (cytosol)
   Genes: NC_019748_1_4232447_4231299
   KEGG R04606; MetaNetX MNXR101119

6. ATP:2,3,2',3'-tetrakis(3-hydroxytetradecanoyl)-D-glucosaminyl-beta-D-1,6-glucosaminyl-alpha-phosphate 4-O'-phosphotransferase (rxn03181_c0), EC 2.7.1.130
   ATP + Lipid A disaccharide -> H+ + ADP + Lipid IV(A)  (cytosol)
   KEGG R04657; MetaNetX MNXR104762